One subsystem of AGORA2 Staphylococcus epidermidis NIH05001, a genome-scale metabolic model of Staphylococcus epidermidis NIH05001, version 2.01: 7 reactions and 4 genes.

1. 5-aminosalicylic acid acetylation
   5-Aminosalicylic Acid (Mesalamine) [extracellular space] + Acetyl-CoA [cytosol] => N-Acetyl-5-Aminosalicylic Acid [extracellular space] + CoA [cytosol]
   Genes: 979221.3.1863_49.peg

2. Glycerone Phosphate Phosphohydrolase (Fostamatinib)
   O2 [extracellular space] + R788 (Fostamatinib) [extracellular space] => CO2 [extracellular space] + H+ [cytosol] + phosphate [cytosol] + R406 [extracellular space]
   Genes: 979221.3.1654.peg

3. Chloramphenicol Microbiota nitroreduction
   Chloramphenicol + H+ + NADPH <=> H2O + NADP+ + Nitrosochloramphenicol  (cytosol)
   Genes: 979221.3.1509.peg

4. Clonazepam Microbiota nitroreduction
   Clonazepam + 3 H+ + 3 NADPH <=> 7-Aminoclonazepam + 2 H2O + 3 NADP+  (cytosol)
   Genes: 979221.3.1509.peg

5. Cytidine Deaminase (Gemcitabine)
   Gemcitabine + H2O + H+ => 2,2-Difluorodeoxyuridine + Ammonium  (cytosol)
   Genes: 979221.3.645.peg

6. 5-aminosalicylic acid acetylation
   Acetyl-CoA [cytosol] + Isoniazid [extracellular space] <=> N-Acetylisoniazid [extracellular space] + CoA [cytosol]
   Genes: 979221.3.1863_49.peg

7. Nitrazepam Microbiota nitroreduction
   3 H+ + 3 NADPH + Nitrazepam, Benzalin, Neozepam <=> 7-Amino Nitrozepam + 2 H2O + 3 NADP+  (cytosol)
   Genes: 979221.3.1509.peg

Subsystem: Drug metabolism